B_producta (DriesClose/Validation-PaRMMoSaHN): carbon tetrachloride degradation II
Organism: an organism or community that the file does not name
3 reactions and 8 genes.

1. Formate:NADP+ oxidoreductase, EC 1.17.1.10
   NADP + Formate -> CO2 + NADPH  (cytosol)
   Genes: OCPOBL_03960 or OCPOBL_11025 or OCPOBL_18810 or OCPOBL_26950

2. carbon monoxide dehydrogenase/acetyl-CoA synthase (CODH/ACS), EC 2.3.1.169
   H+ + Acetyl-CoA + H4MPT -> CoA + CO + 5-Methyl-H4MPT  (cytosol)
   Genes: OCPOBL_05540 or OCPOBL_06090 or OCPOBL_06965 or OCPOBL_05550 Closed in the default model.

3. carbon-monoxide,water:ferredoxin oxidoreductase, EC 1.2.7.4
   H2O + 2 Oxidizedferredoxin + CO <-> 3 H+ + CO2 + 2 Reducedferredoxin  (cytosol)
   Genes: OCPOBL_05540 or OCPOBL_06090 or OCPOBL_06965

Genes: OCPOBL_03960, OCPOBL_11025, OCPOBL_18810, OCPOBL_26950, OCPOBL_05540, OCPOBL_06090, OCPOBL_06965, OCPOBL_05550